One subsystem of ecHuman-GEM-basic (HanhanXioyoge/ECOMAP), a genome-scale metabolic model of Homo sapiens: 5700 reactions and 648 genes (part 17 of 25).
The model file names no subsystems; reactions are grouped by the subsystem or pathway that their identifiers have in BiGG, VMH, KEGG or MetaCyc, so a group may be only a fragment of its pathway.

3744. Transport of Lignocericyl Coenzyme A from Cytosol to Peroxisome.
   ATP [cytosol] + H2O [cytosol] + tetracosanoyl-CoA [cytosol] -> ADP [cytosol] + H+ [cytosol] + Pi [cytosol] + tetracosanoyl-CoA [peroxisome]
   Genes: ABCD1 and ABCD2

3745. MAR09779
   linoleate [lysosome] -> linoleate [cytosol]

3746. MAR00399
   ATP [cytosol] + H2O [cytosol] + linoleate [cytosol] -> ADP [cytosol] + H+ [cytosol] + linoleate [extracellular] + Pi [cytosol]
   Genes: ABCA1

3747. MAR00396
   linoleate [extracellular] -> linoleate [cytosol]
   Genes: SLC27A6 or FABP3 or SLC27A1 or CD36 or SLC27A3 or FABP2 or FABP1 or FABP7 or FABP5 or SLC27A4 or FABP6 or FABP4 or FABP12 or FABP9

3748. Uptake of Linoleic Acid
   ATP [cytosol] + CoA [cytosol] + linoleate [extracellular] -> AMP [cytosol] + linoleoyl-CoA [cytosol] + PPi [cytosol]
   Genes: SLC27A4

3749. Transport Reaction, EC 2.3.1.15
   linoleoyl-CoA [cytosol] <-> linoleoyl-CoA [endoplasmic reticulum]

3750. MAR03013
   ATP [cytosol] + H2O [cytosol] + linoleoyl-CoA [cytosol] -> ADP [cytosol] + H+ [cytosol] + linoleoyl-CoA [peroxisome] + Pi [cytosol]
   Genes: IDH3G or PDZD4 or ABCD1 or SLC6A8 or PNCK or SRPK3 or BCAP31

3751. MAR09780
   linolenate [lysosome] -> linolenate [cytosol]

3752. MAR00351
   ATP [cytosol] + H2O [cytosol] + linolenate [cytosol] -> ADP [cytosol] + H+ [cytosol] + linolenate [extracellular] + Pi [cytosol]
   Genes: ABCA1

3753. MAR00348
   linolenate [extracellular] -> linolenate [cytosol]
   Genes: SLC27A6 or FABP3 or SLC27A1 or CD36 or SLC27A3 or FABP2 or FABP1 or FABP7 or FABP5 or SLC27A4 or FABP6 or FABP4 or FABP12 or FABP9

3754. MAR09781
   margaric acid [lysosome] -> margaric acid [cytosol]

3755. MAR00239
   ATP [cytosol] + H2O [cytosol] + margaric acid [cytosol] -> ADP [cytosol] + H+ [cytosol] + margaric acid [extracellular] + Pi [cytosol]
   Genes: ABCA1

3756. MAR00236
   margaric acid [extracellular] -> margaric acid [cytosol]
   Genes: SLC27A6 or FABP3 or SLC27A1 or CD36 or SLC27A3 or FABP2 or FABP1 or FABP7 or FABP5 or SLC27A4 or FABP6 or FABP4 or FABP12 or FABP9

3757. MAR09782
   mead acid [lysosome] -> mead acid [cytosol]

3758. MAR00307
   ATP [cytosol] + H2O [cytosol] + mead acid [cytosol] -> ADP [cytosol] + H+ [cytosol] + mead acid [extracellular] + Pi [cytosol]
   Genes: ABCA1

3759. MAR00304
   mead acid [extracellular] -> mead acid [cytosol]
   Genes: SLC27A6 or FABP3 or SLC27A1 or CD36 or SLC27A3 or FABP2 or FABP1 or FABP7 or FABP5 or SLC27A4 or FABP6 or FABP4 or FABP12 or FABP9

3760. MAR09783
   myristic acid [lysosome] -> myristic acid [cytosol]

3761. MAR00198
   ATP [cytosol] + H2O [cytosol] + myristic acid [cytosol] -> ADP [cytosol] + H+ [cytosol] + myristic acid [extracellular] + Pi [cytosol]
   Genes: ABCA1

3762. MAR00195
   myristic acid [extracellular] -> myristic acid [cytosol]
   Genes: SLC27A6 or FABP3 or SLC27A1 or CD36 or SLC27A3 or FABP2 or FABP1 or FABP7 or FABP5 or SLC27A4 or FABP6 or FABP4 or FABP12 or FABP9

3763. Uptake of Hexadecanoate
   ATP [cytosol] + CoA [cytosol] + myristic acid [extracellular] -> AMP [cytosol] + myristoyl-CoA [cytosol] + PPi [cytosol]

3764. MAR09784
   nervonic acid [lysosome] -> nervonic acid [cytosol]

3765. MAR00339
   ATP [cytosol] + H2O [cytosol] + nervonic acid [cytosol] -> ADP [cytosol] + H+ [cytosol] + nervonic acid [extracellular] + Pi [cytosol]
   Genes: ABCA1

3766. MAR00336
   nervonic acid [extracellular] -> nervonic acid [cytosol]
   Genes: SLC27A6 or FABP3 or SLC27A1 or CD36 or SLC27A3 or FABP2 or FABP1 or FABP7 or FABP5 or SLC27A4 or FABP6 or FABP4 or FABP12 or FABP9

3767. MAR08947, EC 6.2.1.-
   Na+ [extracellular] + nervonic acid [extracellular] -> Na+ [cytosol] + nervonic acid [cytosol]
   Genes: SLC27A6 or SLC27A1 or SLC27A3 or SLC27A4

3768. Transport of 15-Tetracosenoate, Diffusion
   ATP [cytosol] + H2O [cytosol] + nervonic acid [extracellular] -> ADP [cytosol] + H+ [cytosol] + nervonic acid [cytosol] + Pi [cytosol]
   Genes: SLC27A5 or SLC27A6 or SLC27A1 or SLC27A2 or SLC27A3 or SLC27A4

3769. MAR09785
   nonadecylic acid [lysosome] -> nonadecylic acid [cytosol]

3770. MAR00281
   ATP [cytosol] + H2O [cytosol] + nonadecylic acid [cytosol] -> ADP [cytosol] + H+ [cytosol] + nonadecylic acid [extracellular] + Pi [cytosol]
   Genes: ABCA1

3771. MAR00278
   nonadecylic acid [extracellular] -> nonadecylic acid [cytosol]
   Genes: SLC27A6 or FABP3 or SLC27A1 or CD36 or SLC27A3 or FABP2 or FABP1 or FABP7 or FABP5 or SLC27A4 or FABP6 or FABP4 or FABP12 or FABP9

3772. MAR09786
   oleate [lysosome] -> oleate [cytosol]

3773. MAR00265
   ATP [cytosol] + H2O [cytosol] + oleate [cytosol] -> ADP [cytosol] + H+ [cytosol] + oleate [extracellular] + Pi [cytosol]
   Genes: ABCA1

3774. MAR00262
   oleate [extracellular] -> oleate [cytosol]
   Genes: SLC27A6 or FABP3 or SLC27A1 or CD36 or SLC27A3 or FABP2 or FABP1 or FABP7 or FABP5 or SLC27A4 or FABP6 or FABP4 or FABP12 or FABP9

3775. Uptake of Octadecenoate
   ATP [cytosol] + CoA [cytosol] + oleate [extracellular] -> AMP [cytosol] + oleoyl-CoA [cytosol] + PPi [cytosol]
   Genes: SLC27A4

3776. Fatty Acid Intracellular Transport
   oleoyl-CoA [cytosol] <-> oleoyl-CoA [peroxisome]

3777. Postulated Transport Reaction, EC 2.3.1.86
   oleoyl-CoA [cytosol] <-> oleoyl-CoA [mitochondria]

3778. MAR08940, EC 6.2.1.-
   Na+ [extracellular] + oleate [extracellular] -> Na+ [cytosol] + oleate [cytosol]
   Genes: SLC27A6 or SLC27A1 or SLC27A3 or SLC27A4

3779. MAR09787
   omega-3-arachidonic acid [lysosome] -> omega-3-arachidonic acid [cytosol]

3780. MAR00359
   ATP [cytosol] + H2O [cytosol] + omega-3-arachidonic acid [cytosol] -> ADP [cytosol] + H+ [cytosol] + omega-3-arachidonic acid [extracellular] + Pi [cytosol]
   Genes: ABCA1

3781. MAR00356
   omega-3-arachidonic acid [extracellular] -> omega-3-arachidonic acid [cytosol]
   Genes: SLC27A6 or FABP3 or SLC27A1 or CD36 or SLC27A3 or FABP2 or FABP1 or FABP7 or FABP5 or SLC27A4 or FABP6 or FABP4 or FABP12 or FABP9

3782. MAR09788
   palmitate [lysosome] -> palmitate [cytosol]

3783. MAR09789
   palmitolate [lysosome] -> palmitolate [cytosol]

3784. MAR09790
   pentadecylic acid [lysosome] -> pentadecylic acid [cytosol]

3785. MAR00215
   ATP [cytosol] + H2O [cytosol] + pentadecylic acid [cytosol] -> ADP [cytosol] + H+ [cytosol] + pentadecylic acid [extracellular] + Pi [cytosol]
   Genes: ABCA1

3786. MAR00212
   pentadecylic acid [extracellular] -> pentadecylic acid [cytosol]
   Genes: SLC27A6 or FABP3 or SLC27A1 or CD36 or SLC27A3 or FABP2 or FABP1 or FABP7 or FABP5 or SLC27A4 or FABP6 or FABP4 or FABP12 or FABP9

3787. MAR09791
   physeteric acid [lysosome] -> physeteric acid [cytosol]

3788. MAR00211
   ATP [cytosol] + H2O [cytosol] + physeteric acid [cytosol] -> ADP [cytosol] + H+ [cytosol] + physeteric acid [extracellular] + Pi [cytosol]
   Genes: ABCA1

3789. MAR00208
   physeteric acid [extracellular] -> physeteric acid [cytosol]
   Genes: SLC27A6 or FABP3 or SLC27A1 or CD36 or SLC27A3 or FABP2 or FABP1 or FABP7 or FABP5 or SLC27A4 or FABP6 or FABP4 or FABP12 or FABP9

3790. MAR09792
   stearate [lysosome] -> stearate [cytosol]

3791. MAR00253
   ATP [cytosol] + H2O [cytosol] + stearate [cytosol] -> ADP [cytosol] + H+ [cytosol] + Pi [cytosol] + stearate [extracellular]
   Genes: ABCA1

3792. MAR00248
   stearate [extracellular] -> stearate [cytosol]
   Genes: SLC27A6 or FABP3 or SLC27A1 or CD36 or SLC27A3 or FABP2 or FABP1 or FABP7 or FABP5 or SLC27A4 or FABP6 or FABP4 or FABP12 or FABP9

3793. MAR08941, EC 6.2.1.-
   Na+ [extracellular] + stearate [extracellular] -> Na+ [cytosol] + stearate [cytosol]
   Genes: SLC27A6 or SLC27A1 or SLC27A3 or SLC27A4

3794. Uptake of Octadecanoate (N-C18:0)
   ATP [cytosol] + CoA [cytosol] + stearate [extracellular] -> AMP [cytosol] + PPi [cytosol] + stearoyl-CoA [cytosol]

3795. Fatty Acid Intracellular Transport, EC 2.4.99.7
   stearoyl-CoA [cytosol] <-> stearoyl-CoA [peroxisome]

3796. Transport of Stearoyl Coenzyme A from Cytosol to Peroxisomes
   ATP [cytosol] + H2O [cytosol] + stearoyl-CoA [cytosol] -> ADP [cytosol] + H+ [cytosol] + Pi [cytosol] + stearoyl-CoA [peroxisome]
   Genes: ABCD1

3797. MAR09793
   stearidonic acid [lysosome] -> stearidonic acid [cytosol]
   Genes: SLC27A5

3798. MAR00355
   ATP [cytosol] + H2O [cytosol] + stearidonic acid [cytosol] -> ADP [cytosol] + H+ [cytosol] + Pi [cytosol] + stearidonic acid [extracellular]
   Genes: ABCA1

3799. MAR00352
   stearidonic acid [extracellular] -> stearidonic acid [cytosol]
   Genes: SLC27A6 or FABP3 or SLC27A1 or CD36 or SLC27A3 or FABP2 or FABP1 or FABP7 or FABP5 or SLC27A4 or FABP6 or FABP4 or FABP12 or FABP9

3800. MAR09794
   tricosanoic acid [lysosome] -> tricosanoic acid [cytosol]

3801. MAR00329
   ATP [cytosol] + H2O [cytosol] + tricosanoic acid [cytosol] -> ADP [cytosol] + H+ [cytosol] + Pi [cytosol] + tricosanoic acid [extracellular]
   Genes: ABCA1

3802. MAR00326
   tricosanoic acid [extracellular] -> tricosanoic acid [cytosol]
   Genes: SLC27A6 or FABP3 or SLC27A1 or CD36 or SLC27A3 or FABP2 or FABP1 or FABP7 or FABP5 or SLC27A4 or FABP6 or FABP4 or FABP12 or FABP9

3803. MAR09795
   tridecylic acid [lysosome] -> tridecylic acid [cytosol]

3804. MAR00194
   ATP [cytosol] + H2O [cytosol] + tridecylic acid [cytosol] -> ADP [cytosol] + H+ [cytosol] + Pi [cytosol] + tridecylic acid [extracellular]
   Genes: ABCA1

3805. MAR00191
   tridecylic acid [extracellular] -> tridecylic acid [cytosol]
   Genes: SLC27A6 or FABP3 or SLC27A1 or CD36 or SLC27A3 or FABP2 or FABP1 or FABP7 or FABP5 or SLC27A4 or FABP6 or FABP4 or FABP12 or FABP9

3806. MAR09796
   ximenic acid [lysosome] -> ximenic acid [cytosol]

3807. MAR00347
   ATP [cytosol] + H2O [cytosol] + ximenic acid [cytosol] -> ADP [cytosol] + H+ [cytosol] + Pi [cytosol] + ximenic acid [extracellular]
   Genes: ABCA1

3808. MAR00344
   ximenic acid [extracellular] -> ximenic acid [cytosol]
   Genes: SLC27A6 or FABP3 or SLC27A1 or CD36 or SLC27A3 or FABP2 or FABP1 or FABP7 or FABP5 or SLC27A4 or FABP6 or FABP4 or FABP12 or FABP9

3809. Transport of 2-Phospho-D-Glycerate
   2-phospho-D-glycerate [extracellular] <-> 2-phospho-D-glycerate [cytosol]

3810. Transport of Choline Phosphate
   phosphocholine [extracellular] <-> phosphocholine [cytosol]

3811. MAR08243
   phosphocholine [cytosol] <-> phosphocholine [Golgi apparatus]

3812. MAR08244
   phosphocholine [cytosol] <-> phosphocholine [lysosome]

3813. Choline Phosphate Intracellular Transport
   phosphocholine [cytosol] <-> phosphocholine [nucleus]

3814. Transport of Cystine
   L-cystathionine [extracellular] <-> L-cystathionine [cytosol]

3815. Transport of dCMP
   dCMP [extracellular] <-> dCMP [cytosol]

3816. DCMPtm
   dCMP [mitochondria] <-> dCMP [cytosol]

3817. Transport of Dimethylglycine
   dimethylglycine [extracellular] <-> dimethylglycine [cytosol]

3818. MAR08438
   dimethylglycine [cytosol] <-> dimethylglycine [mitochondria]

3819. Transport of Glycerophosphocholine
   sn-glycerol-3-PC [extracellular] <-> sn-glycerol-3-PC [cytosol]

3820. Transport of D-Glucuronate
   glucuronate [extracellular] <-> glucuronate [cytosol]

3821. MAR08886
   glucuronate [cytosol] -> glucuronate [endoplasmic reticulum]

3822. MAR08887
   glucuronate [cytosol] + H+ [cytosol] -> glucuronate [lysosome] + H+ [lysosome]
   Genes: SLC17A5

3823. (reversible)
   glucuronate [lysosome] + H+ [lysosome] -> glucuronate [cytosol] + H+ [cytosol]
   Genes: SLC17A5

3824. Transport of Xanthine
   xanthine [extracellular] <-> xanthine [cytosol]

3825. MAR04647
   xanthine [cytosol] <-> xanthine [peroxisome]

3826. Transport of XMP
   xanthosine-5-phosphate [extracellular] <-> xanthosine-5-phosphate [cytosol]

3827. Transport of Xanthosine
   xanthosine [extracellular] <-> xanthosine [cytosol]

3828. Transport of 3-Phospho-D-Glycerate
   3-phospho-D-glycerate [extracellular] <-> 3-phospho-D-glycerate [cytosol]

3829. MAR04367
   3-phospho-D-glycerate [cytosol] <-> 3-phospho-D-glycerate [mitochondria]

3830. Transport of UDP-Glucuronate
   UDP-glucuronate [extracellular] <-> UDP-glucuronate [cytosol]

3831. MAR04123
   UDP-glucuronate [cytosol] <-> UDP-glucuronate [endoplasmic reticulum]

3832. (reversible)
   UDP-glucuronate [endoplasmic reticulum] + UMP [cytosol] -> UDP-glucuronate [cytosol] + UMP [endoplasmic reticulum]
   Genes: SLC35D1

3833. MAR04880
   UDP-glucuronate [cytosol] + UMP [endoplasmic reticulum] -> UDP-glucuronate [endoplasmic reticulum] + UMP [cytosol]
   Genes: SLC35D1

3834. MAR00917
   UMP [cytosol] -> UMP [Golgi apparatus]

3835. MAR00918
   UDP-galactose [cytosol] + UMP [Golgi apparatus] -> UDP-galactose [Golgi apparatus] + UMP [cytosol]
   Genes: SLC35A3 or SLC35D2 or SLC35B4

3836. (reversible)
   UDP-galactose [Golgi apparatus] + UMP [cytosol] -> UDP-galactose [cytosol] + UMP [Golgi apparatus]
   Genes: SLC35A3 or SLC35D2 or SLC35B4

3837. MAR06385
   UDP-galactose [cytosol] + UMP [endoplasmic reticulum] -> UDP-galactose [endoplasmic reticulum] + UMP [cytosol]
   Genes: SLC35A2

3838. (reversible)
   UDP-xylose [Golgi apparatus] + UMP [cytosol] -> UDP-xylose [cytosol] + UMP [Golgi apparatus]
   Genes: SLC35B4

3839. MAR04125
   UDP-xylose [cytosol] + UMP [Golgi apparatus] -> UDP-xylose [Golgi apparatus] + UMP [cytosol]
   Genes: SLC35B4

3840. MAR04126
   UDP-xylose [endoplasmic reticulum] + UMP [cytosol] -> UDP-xylose [cytosol] + UMP [endoplasmic reticulum]

3841. MAR04879
   UDP-glucose [cytosol] + UMP [endoplasmic reticulum] -> UDP-glucose [endoplasmic reticulum] + UMP [cytosol]

3842. MAR04878
   UDP-glucose [cytosol] <-> UDP-glucose [endoplasmic reticulum]

3843. (reversible)
   UDP-glucose [endoplasmic reticulum] + UMP [cytosol] -> UDP-glucose [cytosol] + UMP [endoplasmic reticulum]

3844. MAR04881
   UDP-N-acetylglucosamine [cytosol] + UMP [endoplasmic reticulum] -> UDP-N-acetylglucosamine [endoplasmic reticulum] + UMP [cytosol]
   Genes: SLC35D2

3845. (reversible)
   UDP-glucuronate [Golgi apparatus] + UMP [cytosol] -> UDP-glucuronate [cytosol] + UMP [Golgi apparatus]

3846. MAR07204
   UDP-glucuronate [cytosol] + UMP [Golgi apparatus] -> UDP-glucuronate [Golgi apparatus] + UMP [cytosol]

3847. (reversible)
   UDP-N-acetyl-D-galactosamine [Golgi apparatus] + UMP [cytosol] -> UDP-N-acetyl-D-galactosamine [cytosol] + UMP [Golgi apparatus]
   Genes: SLC35A2

3848. MAR07433
   UDP-N-acetyl-D-galactosamine [cytosol] + UMP [Golgi apparatus] -> UDP-N-acetyl-D-galactosamine [Golgi apparatus] + UMP [cytosol]
   Genes: SLC35A2

3849. (reversible)
   UDP-N-acetylglucosamine [Golgi apparatus] + UMP [cytosol] -> UDP-N-acetylglucosamine [cytosol] + UMP [Golgi apparatus]
   Genes: SLC35D2

3850. MAR07434
   UDP-N-acetylglucosamine [cytosol] + UMP [Golgi apparatus] -> UDP-N-acetylglucosamine [Golgi apparatus] + UMP [cytosol]
   Genes: SLC35D2

3851. MAR07715
   UMP [cytosol] <-> UMP [lysosome]

3852. MAR08859
   UMP [cytosol] <-> UMP [endoplasmic reticulum]

3853. MAR07435
   UDP-N-acetylglucosamine [cytosol] -> UDP-N-acetylglucosamine [Golgi apparatus]

3854. MAR07568, EC 2.4.1.212
   UDP-glucuronate [cytosol] + UDP-N-acetylglucosamine [cytosol] -> 2 H+ [cytosol] + hyaluronan biosynthesis, precursor 1 [extracellular] + 2 UDP [cytosol]
   Genes: HAS3 or HAS1 or HAS2

3855. MAR07569, EC 2.4.1.212
   hyaluronan biosynthesis, precursor 1 [extracellular] + UDP-glucuronate [cytosol] + UDP-N-acetylglucosamine [cytosol] -> 2 H+ [cytosol] + hyaluronate [extracellular] + 2 UDP [cytosol]
   Genes: HAS3 or HAS1 or HAS2

3856. MAR07570
   hyaluronate [extracellular] -> hyaluronate [lysosome]

3857. MAR07470
   UDP-N-acetyl-D-galactosamine [cytosol] <-> UDP-N-acetyl-D-galactosamine [lysosome]

3858. MAR08856
   UDP-galactose [cytosol] -> UDP-galactose [Golgi apparatus]

3859. MAR08279, EC 2.4.1.-
   nLc5Cer [Golgi apparatus] + UDP-galactose [Golgi apparatus] -> H+ [Golgi apparatus] + nLc6Cer [cytosol] + UDP [Golgi apparatus]
   Genes: B3GNT3

3860. MAR08317, EC 2.4.1.-
   G00077 [Golgi apparatus] + UDP-galactose [Golgi apparatus] -> H+ [cytosol] + iso-nLc8Cer [cytosol] + UDP [Golgi apparatus]
   Genes: B3GNT3

3861. UDPgalactose Transport (Nuclear)
   UDP-galactose [cytosol] -> UDP-galactose [nucleus]

3862. UDPgalactose Transport, Endoplasmatic Reticulum
   UDP-galactose [cytosol] -> UDP-galactose [endoplasmic reticulum]

3863. Transport of IMP
   IMP [extracellular] <-> IMP [cytosol]

3864. Transport of Glycerophosphoric Acid
   sn-glycerol-3-phosphate [extracellular] <-> sn-glycerol-3-phosphate [cytosol]

3865. sn-glycerol 3-phosphate:quinone oxidoreductase, EC 1.1.5.3
   sn-glycerol-3-phosphate [cytosol] + ubiquinone [mitochondria] -> DHAP [cytosol] + ubiquinol [mitochondria]
   Genes: GPD2

3866. Glycerol-3-Phosphate Dehydrogenase (FAD), Mitochondrial, EC 1.1.99.5
   FAD [mitochondria] + sn-glycerol-3-phosphate [cytosol] -> DHAP [cytosol] + FADH2 [mitochondria]
   Genes: GPD2

3867. MAR05414
   sn-glycerol-3-phosphate [cytosol] <-> sn-glycerol-3-phosphate [peroxisome]

3868. MAR06389
   Pi [mitochondria] + sn-glycerol-3-phosphate [cytosol] -> Pi [cytosol] + sn-glycerol-3-phosphate [mitochondria]
   Genes: SLC37A1

3869. MAR08891
   sn-glycerol-3-phosphate [cytosol] -> sn-glycerol-3-phosphate [mitochondria]

3870. Transport of Nicotinate D-Ribonucleotide
   nicotinate ribonucleotide [extracellular] <-> nicotinate ribonucleotide [cytosol]

3871. MAR04275
   nicotinate ribonucleotide [cytosol] <-> nicotinate ribonucleotide [nucleus]

3872. Transport of Orotidylic Acid
   orotidine-5-phosphate [extracellular] <-> orotidine-5-phosphate [cytosol]

3873. Heme Transport by ABCg2
   ATP [cytosol] + H2O [cytosol] + heme [cytosol] -> ADP [cytosol] + H+ [cytosol] + heme [extracellular] + Pi [cytosol]
   Genes: ABCG2

3874. Transport of L-Arginosuccinic Acid
   argininosuccinate [cytosol] -> argininosuccinate [extracellular]

3875. Transport of Azelaic Acid (C08261, Azelate), Extracellular
   azelaic acid [cytosol] <-> azelaic acid [extracellular]

3876. Secretion of 3-Methyl-Thio-Propionate, EC 3.1.1.3
   3-Methyl-Thio-Propionate [cytosol] -> 3-Methyl-Thio-Propionate [extracellular]

3877. Transport of 21-Hydroxypregnenolone, Active Transport, EC 3.1.1.4
   21-hydroxypregnenolone [cytosol] + ATP [cytosol] + H2O [cytosol] -> 21-hydroxypregnenolone [extracellular] + ADP [cytosol] + H+ [cytosol] + Pi [cytosol]

3878. Transport of 21-Hydroxypregnenolone, Diffusion, EC 3.1.1.4
   21-hydroxypregnenolone [cytosol] <-> 21-hydroxypregnenolone [extracellular]

3879. Transport of 3- (3-Hydroxy-Phenyl)Propionate Hydroxy Derivative Glucuronide into Urine, EC 3.1.1.4
   3-(3-Hydroxy-Phenyl)Propionate Hydroxy Derivative Glucuronide [cytosol] <-> 3-(3-Hydroxy-Phenyl)Propionate Hydroxy Derivative Glucuronide [extracellular]

3880. Transpot of 3-Hydroxypropionate, EC 3.1.1.4
   hydracrylate [cytosol] <-> hydracrylate [extracellular]

3881. Transport of 3-Methoxytyramine, Diffusion, EC 3.1.1.4
   3-methoxytyramine [cytosol] <-> 3-methoxytyramine [extracellular]

3882. Transport of 3-Ureidoisobutyrate, Diffusion, EC 3.1.1.4
   3-ureidoisobutyrate [cytosol] <-> 3-ureidoisobutyrate [extracellular]

3883. Diffusion of 4-Acetamidobutanoate, EC 3.1.1.4
   4-acetamidobutanoate [extracellular] <-> 4-acetamidobutanoate [cytosol]

3884. Transport of 5(S)-HPETE, Active Transport, EC 3.1.1.4
   5(S)-HPETE [cytosol] + ATP [cytosol] + H2O [cytosol] -> 5(S)-HPETE [extracellular] + ADP [cytosol] + H+ [cytosol] + Pi [cytosol]

3885. Transport of 5(S)-HPETE, Diffusion, EC 3.1.1.4
   5(S)-HPETE [cytosol] <-> 5(S)-HPETE [extracellular]

3886. Transport of N-Acetyl-L-Glutamate, Diffusion, EC 3.1.1.4
   N-acetyl-L-glutamate [cytosol] <-> N-acetyl-L-glutamate [extracellular]

3887. Intra-Cellular Transport of Acetyl-Glycine, EC 3.1.1.4
   Acetyl-Glycine [mitochondria] <-> Acetyl-Glycine [cytosol]

3888. Extracellular Transport of Acetyl-Glycine, EC 3.1.1.4
   Acetyl-Glycine [cytosol] <-> Acetyl-Glycine [extracellular]

3889. Intracellular Transport of Acetyl-Lysine, EC 3.1.1.4
   Acetyl-L-Lysine [mitochondria] <-> Acetyl-L-Lysine [cytosol]

3890. Transport of Acetyl-Lysine, Extracellular, EC 3.1.1.4
   Acetyl-L-Lysine [cytosol] <-> Acetyl-L-Lysine [extracellular]

3891. Diffusion of N(2)-Acetyl-L-Ornithine, EC 3.1.1.4
   N-acetylornithine [cytosol] <-> N-acetylornithine [extracellular]

3892. Intra-Cellular Transport of Acetyl-Threonine, EC 3.1.1.4
   Acetyl-Threonine [mitochondria] <-> Acetyl-Threonine [cytosol]

3893. Extracellular Transport of Acetyl-Threonine, EC 3.1.1.4
   Acetyl-Threonine [cytosol] <-> Acetyl-Threonine [extracellular]

3894. Secretion of 2-Hydroxyadipic Acid, EC 3.1.1.4
   2-Hydroxyadipic Acid [cytosol] <-> 2-Hydroxyadipic Acid [extracellular]

3895. Transport of Allantoin, EC 3.1.1.4
   allantoin [cytosol] <-> allantoin [extracellular]

3896. Transport of S-Adenosyl-L-Methionine, Paracellular Transport, EC 3.1.1.4
   SAM [cytosol] <-> SAM [extracellular]

3897. Secretion of 19-Hydroxyandrost-4-Ene-3, 17-Dione, EC 3.1.2.2
   19-Hydroxyandrost-4-Ene-3,17-Dione [cytosol] <-> 19-Hydroxyandrost-4-Ene-3,17-Dione [extracellular]

3898. (S)-2-Aminobutanoate, EC 3.1.2.2
   (S)-2-aminobutanoate [cytosol] <-> (S)-2-aminobutanoate [extracellular]

3899. Transport of Lithocholate, Intracellular
   lithocholate [endoplasmic reticulum] <-> lithocholate [cytosol]

3900. Transport of Lithocholate, Active Transport, EC 6.3.2.11
   ATP [cytosol] + H2O [cytosol] + lithocholate [cytosol] -> ADP [cytosol] + H+ [cytosol] + lithocholate [extracellular] + Pi [cytosol]
   Genes: ABCB11 or ABCC3 or ABCC11

3901. Transport of Lithocholate, Sodium Symport (reversible)
   lithocholate [extracellular] + Na+ [extracellular] -> lithocholate [cytosol] + Na+ [cytosol]
   Genes: SLC10A1

3902. Transport of Lithocholate, Sodium Symport
   lithocholate [cytosol] + Na+ [cytosol] -> lithocholate [extracellular] + Na+ [extracellular]
   Genes: SLC10A1

3903. Transport of Lithocholate, Intracellular
   lithocholate [peroxisome] <-> lithocholate [cytosol]

3904. Transport of 13(S)-HPODE, Active
   13(S)-HPODE [cytosol] + ATP [cytosol] + H2O [cytosol] -> 13(S)-HPODE [extracellular] + ADP [cytosol] + H+ [cytosol] + Pi [cytosol]

3905. Transport of 13(S)-HPODE, Diffusion
   13(S)-HPODE [cytosol] <-> 13(S)-HPODE [extracellular]

3906. Transport of 5(S)-HETE, Active Transport
   5(S)-HETE [cytosol] + ATP [cytosol] + H2O [cytosol] -> 5(S)-HETE [extracellular] + ADP [cytosol] + H+ [cytosol] + Pi [cytosol]

3907. Transport of 5(S)-HETE, Diffusion
   5(S)-HETE [cytosol] <-> 5(S)-HETE [extracellular]

3908. MAR10023
   biomass [cytosol] -> biomass [extracellular]

3909. acyl-CoA pool transport (Cytosol to Peroxisome)
   acyl-CoA pool [cytosol] <-> acyl-CoA pool [peroxisome]

3910. TAG-chylomicron pool transport (Cytosol to Extracellular)
   TAG-chylomicron pool [cytosol] -> TAG-chylomicron pool [extracellular]

3911. TAG-chylomicron pool transport (Cytosol to Lysosome)
   TAG-chylomicron pool [cytosol] <-> TAG-chylomicron pool [lysosome]

3912. 1,2-diacylglycerol-LD-PC pool transport(Cytosol to Golgi apparatus)
   1,2-diacylglycerol-LD-PC pool [cytosol] <-> 1,2-diacylglycerol-LD-PC pool [Golgi apparatus]

3913. 1,2-diacylglycerol-LD-PC pool transport(Cytosol to Nucleus)
   1,2-diacylglycerol-LD-PC pool [cytosol] <-> 1,2-diacylglycerol-LD-PC pool [nucleus]

3914. 1,2-diacylglycerol-LD-PC pool transport(Cytosol to Extracellular)
   1,2-diacylglycerol-LD-PC pool [cytosol] -> 1,2-diacylglycerol-LD-PC pool [extracellular]

3915. 1,2-diacylglycerol-LD-PI pool transport(Cytosol to Extracellular)
   1,2-diacylglycerol-LD-PI pool [cytosol] <-> 1,2-diacylglycerol-LD-PI pool [nucleus]

3916. CDP-diacylglycerol-CL pool transport(Cytosol to Mitochondria)
   CDP-diacylglycerol-CL pool [cytosol] <-> CDP-diacylglycerol-CL pool [mitochondria]

3917. fatty acid-chylomicron pool transport(Cytosol to Extracellular)
   fatty acid-chylomicron pool [cytosol] -> fatty acid-chylomicron pool [extracellular]

3918. fatty acid-VLDL pool transport(Cytosol to Extracellular)
   fatty acid-VLDL pool [cytosol] -> fatty acid-VLDL pool [extracellular]

3919. phosphatidate-LD-PI pool transport(Cytosol to Mitochondria)
   phosphatidate-LD-PI pool [cytosol] <-> phosphatidate-LD-PI pool [mitochondria]

3920. phosphatidate-LD-PI pool transport(Cytosol to Endoplasmic reticulum)
   phosphatidate-LD-PI pool [cytosol] <-> phosphatidate-LD-PI pool [endoplasmic reticulum]

3921. protein transport (Cytosol to Endoplasmic reticulum)
   [protein] [cytosol] <-> [protein] [endoplasmic reticulum]

3922. N-formyl-L-glutamate transport (Cytosol to Extracellular)
   N-formyl-L-glutamate [cytosol] -> N-formyl-L-glutamate [extracellular]

3923. MAR10073
   ATP [cytosol] + H2O [cytosol] + alpha-muricholic acid [cytosol] -> ADP [cytosol] + H+ [cytosol] + Pi [cytosol] + alpha-muricholic acid [extracellular]
   Genes: ABCB11 or ABCC3

3924. MAR10075
   ATP [cytosol] + H2O [cytosol] + beta-muricholic acid [cytosol] -> ADP [cytosol] + H+ [cytosol] + Pi [cytosol] + beta-muricholic acid [extracellular]
   Genes: ABCB11 or ABCC3

3925. MAR10079
   ATP [cytosol] + H2O [cytosol] + tauro-alpha-muricholic acid [cytosol] -> ADP [cytosol] + H+ [cytosol] + Pi [cytosol] + tauro-alpha-muricholic acid [extracellular]
   Genes: ABCB11 or ABCC3

3926. MAR10100
   ATP [cytosol] + H2O [cytosol] + taurodehydrocholic acid [cytosol] -> ADP [cytosol] + H+ [cytosol] + Pi [cytosol] + taurodehydrocholic acid [extracellular]
   Genes: ABCB11 or ABCC3

3927. MAR10101
   ATP [cytosol] + H2O [cytosol] + taurohyocholic acid [cytosol] -> ADP [cytosol] + H+ [cytosol] + Pi [cytosol] + taurohyocholic acid [extracellular]
   Genes: ABCB11 or ABCC3

3928. MAR10102
   ATP [cytosol] + H2O [cytosol] + glycohyocholic acid [cytosol] -> ADP [cytosol] + H+ [cytosol] + Pi [cytosol] + glycohyocholic acid [extracellular]
   Genes: ABCB11 or ABCC3

3929. MAR10109
   ATP [cytosol] + H2O [cytosol] + glycodehydrocholic acid [cytosol] -> ADP [cytosol] + H+ [cytosol] + Pi [cytosol] + glycodehydrocholic acid [extracellular]
   Genes: ABCB11 or ABCC3

3930. MAR10115
   ATP [cytosol] + H2O [cytosol] + tauro-beta-muricholic acid [cytosol] -> ADP [cytosol] + H+ [cytosol] + Pi [cytosol] + tauro-beta-muricholic acid [extracellular]
   Genes: ABCB11 or ABCC3

3931. MAR10117
   ATP [cytosol] + H2O [cytosol] + tauro-omega-muricholic acid [cytosol] -> ADP [cytosol] + H+ [cytosol] + Pi [cytosol] + tauro-omega-muricholic acid [extracellular]
   Genes: ABCB11 or ABCC3

3932. MAR10126
   ATP [cytosol] + H2O [cytosol] + glycohyodeoxycholic acid [cytosol] -> ADP [cytosol] + H+ [cytosol] + Pi [cytosol] + glycohyodeoxycholic acid [extracellular]
   Genes: ABCB11 or ABCC3

3933. Transport of Anandamide, Diffusion
   anandamide [cytosol] <-> anandamide [extracellular]

3934. Transport of 5, 6-EET, Active Transport
   5,6-EET [cytosol] + ATP [cytosol] + H2O [cytosol] -> 5,6-EET [extracellular] + ADP [cytosol] + H+ [cytosol] + Pi [cytosol]

3935. Transport of 5, 6-EET, Diffusion
   5,6-EET [cytosol] <-> 5,6-EET [extracellular]

3936. Transport of 8, 9-EET, Diffusion
   8,9-EET [cytosol] <-> 8,9-EET [extracellular]

3937. Transport of 8, 9-EET, Active Transport
   8,9-EET [cytosol] + ATP [cytosol] + H2O [cytosol] -> 8,9-EET [extracellular] + ADP [cytosol] + H+ [cytosol] + Pi [cytosol]

3938. Transport of 9 (10)-Epome, Active Transport
   9(10)-EpOME [cytosol] + ATP [cytosol] + H2O [cytosol] -> 9(10)-EpOME [extracellular] + ADP [cytosol] + H+ [cytosol] + Pi [cytosol]

3939. Transport of 9 (10)-Epome, Diffusion
   9(10)-EpOME [cytosol] <-> 9(10)-EpOME [extracellular]

3940. Transport of 12 (13)-Epome, FATP
   12(13)-EpOME [cytosol] + ATP [cytosol] + H2O [cytosol] -> 12(13)-EpOME [extracellular] + ADP [cytosol] + H+ [cytosol] + Pi [cytosol]

3941. Transport of 12 (13)-Epome, Diffusion
   12(13)-EpOME [cytosol] <-> 12(13)-EpOME [extracellular]

3942. Active Transport of 8-Dehydrocholesterol
   ATP [cytosol] + H2O [cytosol] + 8-Dehydrocholesterol [cytosol] -> ADP [cytosol] + H+ [cytosol] + Pi [cytosol] + 8-Dehydrocholesterol [extracellular]

3943. Transport of 8-Dehydrocholesterol, Diffusion
   8-Dehydrocholesterol [cytosol] <-> 8-Dehydrocholesterol [extracellular]

3944. Transport of Acetyl-Alanine
   N-acetyl-L-alanine [cytosol] <-> N-acetyl-L-alanine [extracellular]

3945. Transport of N-Acetyl-L-Asparagine
   N-acetyl-L-asparagine [cytosol] <-> N-acetyl-L-asparagine [extracellular]

3946. Transport for Beta-Hydroxy-Beta-Methylbutyrate
   beta-hydroxy-beta-methylbutyrate [cytosol] <-> beta-hydroxy-beta-methylbutyrate [extracellular]

3947. Transport of 6-Trans-Leukotriene B4, Active Transport
   6-trans-LTB4 [cytosol] + ATP [cytosol] + H2O [cytosol] -> 6-trans-LTB4 [extracellular] + ADP [cytosol] + H+ [cytosol] + Pi [cytosol]

3948. Transport of Cis, Cis-11, 14-Eicosadienoyl Coenzyme A, Active Transport
   ATP [cytosol] + H2O [cytosol] + Cis,Cis-11,14-Eicosadienoic Acid [cytosol] -> ADP [cytosol] + H+ [cytosol] + Pi [cytosol] + Cis,Cis-11,14-Eicosadienoic Acid [extracellular]

3949. Transport of Cis, Cis-11, 14-Eicosadienoyl Coenzyme A, Diffusion
   Cis,Cis-11,14-Eicosadienoic Acid [cytosol] <-> Cis,Cis-11,14-Eicosadienoic Acid [extracellular]

3950. Transport of Androsterone Sulfate
   androsterone sulfate [cytosol] <-> androsterone sulfate [extracellular]

3951. Transport of 5, 12, 20-Trihete, Active Transport
   5,12,20-TriHETE [cytosol] + ATP [cytosol] + H2O [cytosol] -> 5,12,20-TriHETE [extracellular] + ADP [cytosol] + H+ [cytosol] + Pi [cytosol]

3952. Transport of Leukotriene B5, Active Transport
   ATP [cytosol] + H2O [cytosol] + leukotriene B5 [cytosol] -> ADP [cytosol] + H+ [cytosol] + leukotriene B5 [extracellular] + Pi [cytosol]

3953. Intracellular Transport of Cortisone
   cortisone [endoplasmic reticulum] <-> cortisone [cytosol]

3954. Extracellular Transport of Cortisone
   cortisone [cytosol] <-> cortisone [extracellular]

3955. Transport of N-Formimidoyl-L-Glutamate
   N-formimino-L-glutamate [cytosol] <-> N-formimino-L-glutamate [extracellular]

3956. Transport of Galactitol
   galactitol [cytosol] <-> galactitol [extracellular]

3957. Transport of Hexadecanediocacid by FATP
   ATP [cytosol] + H2O [cytosol] + Hexadecanediocacid [cytosol] -> ADP [cytosol] + H+ [cytosol] + Pi [cytosol] + Hexadecanediocacid [extracellular]

3958. Transport of Hexadecanediocacid by Diffusion
   Hexadecanediocacid [cytosol] <-> Hexadecanediocacid [extracellular]

3959. Transport of Homogentisate
   homogentisate [cytosol] <-> homogentisate [extracellular]

3960. Transport of Homocitrulline
   Homocitrulline [cytosol] <-> Homocitrulline [extracellular]

3961. Transport of Hexanoate, Peroxisome
   hexanoyl-CoA [peroxisome] <-> hexanoyl-CoA [cytosol]

3962. MAR00169
   hexanoyl-CoA [cytosol] <-> hexanoyl-CoA [mitochondria]
   Genes: DBI

3963. Transport of Hexanoate, Cytosol
   hexanoyl-CoA [cytosol] <-> hexanoyl-CoA [extracellular]

3964. Transport of W-Carboxy Leukotriene B4, Active Transport
   20-COOH-LTB4 [cytosol] + ATP [cytosol] + H2O [cytosol] -> 20-COOH-LTB4 [extracellular] + ADP [cytosol] + H+ [cytosol] + Pi [cytosol]

3965. Transport of W-Hydroxyl Leukotriene B4, Intracellular Transport
   20-OH-LTB4 [endoplasmic reticulum] + ATP [endoplasmic reticulum] + H2O [endoplasmic reticulum] -> 20-OH-LTB4 [cytosol] + ADP [endoplasmic reticulum] + H+ [endoplasmic reticulum] + Pi [endoplasmic reticulum]

3966. Transport of W-Hydroxyl Leukotriene B4, Active Transport
   20-OH-LTB4 [cytosol] + ATP [cytosol] + H2O [cytosol] -> 20-OH-LTB4 [extracellular] + ADP [cytosol] + H+ [cytosol] + Pi [cytosol]

3967. Transport of Lathosterol, Energy Dependant
   ATP [cytosol] + H2O [cytosol] + lathosterol [cytosol] -> ADP [cytosol] + H+ [cytosol] + lathosterol [extracellular] + Pi [cytosol]

3968. Transport of Lathosterol, Diffusion
   lathosterol [cytosol] <-> lathosterol [extracellular]

3969. Transport of (R)-Mevalonate
   (R)-mevalonate [cytosol] <-> (R)-mevalonate [extracellular]

3970. Transport of N- (Omega)-Hydroxyarginine, Diffusion
   N-(omega)-hydroxyarginine [cytosol] <-> N-(omega)-hydroxyarginine [extracellular]

3971. Transport of Phenylacetate by Diffusion
   phenylacetate [cytosol] <-> phenylacetate [extracellular]

3972. Transport of Erythro-5-Hydroxy-L-Lysinium, Diffusion
   L-hydroxylysine [cytosol] <-> L-hydroxylysine [extracellular]

3973. Transport of O-Phospho-L-Serine, Diffusion
   3-phosphoserine [cytosol] <-> 3-phosphoserine [extracellular]

3974. Transport of L-Saccharopinate, Intracellular
   saccharopine [cytosol] <-> saccharopine [mitochondria]

3975. Transport of L-Saccharopinate, Extracellular
   saccharopine [cytosol] <-> saccharopine [extracellular]

3976. Transport of Cis-5, 8-Tetradecadienoic Acid, Active Transport
   ATP [cytosol] + H2O [cytosol] + Cia-5,8, Tetradecadienoic Acid [cytosol] -> ADP [cytosol] + H+ [cytosol] + Pi [cytosol] + Cia-5,8, Tetradecadienoic Acid [extracellular]

3977. Transport of Cis-5, 8-Tetradecadienoic Acid, Diffusion
   Cia-5,8, Tetradecadienoic Acid [cytosol] <-> Cia-5,8, Tetradecadienoic Acid [extracellular]

3978. Transport of L-Threonate by Active Transport
   ATP [cytosol] + H2O [cytosol] + threonate [cytosol] -> ADP [cytosol] + H+ [cytosol] + Pi [cytosol] + threonate [extracellular]

3979. Transport of Urocanate
   urocanate [cytosol] <-> urocanate [extracellular]

3980. Transport of W-Hydroxyl Arachidonic Acid, Intracellular
   10-HETE [endoplasmic reticulum] + ATP [endoplasmic reticulum] + H2O [endoplasmic reticulum] -> 10-HETE [cytosol] + ADP [endoplasmic reticulum] + H+ [endoplasmic reticulum] + Pi [endoplasmic reticulum]

3981. Transport of Acetyl Isoleucine, Intracellular
   Acetyl Isoleucine (Chemspider Id: 9964364) [mitochondria] <-> Acetyl Isoleucine (Chemspider Id: 9964364) [cytosol]

3982. Transport of Acetyl Isoleucine, Extracellular
   Acetyl Isoleucine (Chemspider Id: 9964364) [cytosol] <-> Acetyl Isoleucine (Chemspider Id: 9964364) [extracellular]

3983. Transport of Acetyl Leucine, Intracellular
   N-Acetylleucine [mitochondria] <-> N-Acetylleucine [cytosol]

3984. Transport of Acetyl Leucine, Extracellular
   N-Acetylleucine [cytosol] <-> N-Acetylleucine [extracellular]

3985. Transport of Acetyl Homoserine, Intracellular
   Acetylhomoserine [mitochondria] <-> Acetylhomoserine [cytosol]

3986. Transport of Acetyl Homoserine, Extracellular
   Acetylhomoserine [cytosol] <-> Acetylhomoserine [extracellular]

3987. Transport of Phenylacetylglycine, Extracellular
   Phenylacetylglycine_phacgly [cytosol] <-> Phenylacetylglycine_phacgly [extracellular]

3988. Transport of Estriol
   ATP [cytosol] + estriol [cytosol] + H2O [cytosol] -> ADP [cytosol] + estriol [extracellular] + H+ [cytosol] + Pi [cytosol]

3989. P-Cresol Uptake into the Liver
   P-Cresol [extracellular] -> P-Cresol [cytosol]

3990. Transport of Trehalose, Reversible
   trehalose [extracellular] <-> trehalose [cytosol]

3991. Transport of 16Alpha-Hydroxyestrone
   16alpha-hydroxyestrone [cytosol] <-> 16alpha-hydroxyestrone [extracellular]

3992. Transport of Maltotetraose, Reversible
   maltotetraose [extracellular] <-> maltotetraose [cytosol]

3993. Transport of 6,7-Dihydrobiopterin
   dihydrobiopterin [cytosol] <-> dihydrobiopterin [extracellular]

3994. Transport of 1-Gamma-Linolenoyl-Cholesterol, Cholesterol-Ester (18:3, Delta 6, 9, 12)
   1-Gamma-Linolenoyl-Cholesterol, Cholesterol-Ester (18:3, Delta 6, 9, 12) [extracellular] <-> 1-Gamma-Linolenoyl-Cholesterol, Cholesterol-Ester (18:3, Delta 6, 9, 12) [cytosol]

3995. Intracellular Transport of 1-Gamma-Linolenoyl-Cholesterol, Cholesterol-Ester (18:3, Delta 6, 9, 12)
   1-Gamma-Linolenoyl-Cholesterol, Cholesterol-Ester (18:3, Delta 6, 9, 12) [cytosol] <-> 1-Gamma-Linolenoyl-Cholesterol, Cholesterol-Ester (18:3, Delta 6, 9, 12) [lysosome]

3996. Transport of 1-Gamma-Linolenoyl-Cholesterol, Cholesterol-Ester (18:2, Delta 9, 12)
   1-Linoleoyl-Cholesterol, Cholesterol-Ester (18:2, Delta 9, 12) [extracellular] <-> 1-Linoleoyl-Cholesterol, Cholesterol-Ester (18:2, Delta 9, 12) [cytosol]

3997. Intracellular Transport of 1-Linoleoyl-Cholesterol, Cholesterol-Ester (18:2, Delta 9, 12)
   1-Linoleoyl-Cholesterol, Cholesterol-Ester (18:2, Delta 9, 12) [cytosol] <-> 1-Linoleoyl-Cholesterol, Cholesterol-Ester (18:2, Delta 9, 12) [lysosome]

3998. Transport of 1-Vaccenoyl-Cholesterol, Cholesterol-Ester (18:1, Delta 11)
   1-Vaccenoyl-Cholesterol, Cholesterol-Ester (18:1, Delta 11) [extracellular] <-> 1-Vaccenoyl-Cholesterol, Cholesterol-Ester (18:1, Delta 11) [cytosol]

3999. Intracellular Transport of 1-Vaccenoyl-Cholesterol, Cholesterol-Ester (18:1, Delta 11)
   1-Vaccenoyl-Cholesterol, Cholesterol-Ester (18:1, Delta 11) [cytosol] <-> 1-Vaccenoyl-Cholesterol, Cholesterol-Ester (18:1, Delta 11) [lysosome]

4000. Transport of 1-Timnodnoyl-Cholesterol, Cholesterol-Ester (20:5, Delta 5, 8, 11, 14, 17)
   1-Timnodnoyl-Cholesterol, Cholesterol-Ester (20:5, Delta 5,8,11,14,17) [extracellular] <-> 1-Timnodnoyl-Cholesterol, Cholesterol-Ester (20:5, Delta 5,8,11,14,17) [cytosol]

4001. Intracellular Transport of 1-Timnodnoyl-Cholesterol, Cholesterol-Ester (20:5, Delta 5, 8, 11, 14, 17)
   1-Timnodnoyl-Cholesterol, Cholesterol-Ester (20:5, Delta 5,8,11,14,17) [cytosol] <-> 1-Timnodnoyl-Cholesterol, Cholesterol-Ester (20:5, Delta 5,8,11,14,17) [lysosome]

4002. Transport of Cholesteryl Arachidonate, Cholesterol-Ester (20:4, Delta 5, 8, 11, 14)
   Cholesteryl Arachidonate, Cholesterol-Ester (20:4, Delta 5,8,11,14) [extracellular] <-> Cholesteryl Arachidonate, Cholesterol-Ester (20:4, Delta 5,8,11,14) [cytosol]

Subsystem: Transport